A KEGG organism pathway
Organism: Streptococcus pyogenes SSI-1 (serotype M3) (Prokaryotes > Bacteria > Bacilli > Streptococcus)
Projected from a reference pathway through KEGG orthologs, so not all of it need apply to this organism.

[Reactions]
- 5-Amino-6-(5'-phospho-D-ribitylamino)uracil => 5-Amino-6-(1-D-ribitylamino)uracil. 5-Amino-6-(5'-phospho-D-ribitylamino)uracil + H2O <=> 5-Amino-6-(1-D-ribitylamino)uracil + Orthophosphate (R07280, EC 3.1.3.104). Catalysed by 5-amino-6-(5-phospho-D-ribitylamino)uracil phosphatase: SPs0357.
- Riboflavin => FMN. ATP + Riboflavin <=> ADP + FMN (R00549, EC 2.7.1.26). Catalysed by riboflavin kinase / FMN adenylyltransferase: SPs1086.
- FMN => FAD. ATP + FMN <=> Diphosphate + FAD (R00161, EC 2.7.7.2). Catalysed by riboflavin kinase / FMN adenylyltransferase: SPs1086.
- FMN => Riboflavin. FMN + H2O <=> Riboflavin + Orthophosphate (R00548, EC 3.1.3.2). Catalysed by acid phosphatase (class B): SPs0973.
- Dimethylallyl diphosphate => Dimethylallyl phosphate. Dimethylallyl diphosphate + H2O <=> Dimethylallyl phosphate + Orthophosphate (R12896, EC 3.6.1.-). Catalysed by ADP-ribose diphosphatase: SPs1544.

The pathway described above: Riboflavin metabolism - Streptococcus pyogenes SSI-1 (serotype M3)
KEGG pathway sps00740
Class: Metabolism > Metabolism of cofactors and vitamins
